Path2Models BMID000000140556: Phenylalanine, tyrosine and tryptophan biosynthesis
Organism: Thermus thermophilus (strain HB27 / ATCC BAA-163 / DSM 7039)
27 reactions and 42 genes.
The model assigns no subsystems; reactions are grouped by the KEGG pathway of their KEGG reaction, so a group may be only a fragment of its pathway. Arrows are two-way because the pipeline did not curate directions.

- H2O + D-glyceraldehyde 3-phosphate + L-tryptophan zwitterion ⇌ L-serine + (1S,2R)-1-C-(indol-3-yl)glycerol 3-phosphate(2-) in the intracellular. L-serine hydro-lyase [adding 1-C-(indol-3-yl)glycerol 3-phosphate; L-tryptophan and glyceraldehyde-3-phosphate-forming] (EC 4.2.1.20), encoded by TTC0729 or TTC0730 or MetaCyc_GCAT_743_MONOMER or MetaCyc_GCAT_744_MONOMER.
- indole + D-glyceraldehyde 3-phosphate ⇌ (1S,2R)-1-C-(indol-3-yl)glycerol 3-phosphate(2-) in the intracellular. (1S,2R)-1-C-(indol-3-yl)glycerol 3-phosphate D-glyceraldehyde-3-phosphate-lyase (EC 4.1.2.8, 4.2.1.20), encoded by TTC0729 or MetaCyc_GCAT_743_MONOMER or MetaCyc_GCAT_744_MONOMER.
- H(+) + 1-(2-carboxylatophenylamino)-1-deoxy-D-ribulose 5-phosphate(3-) ⇌ CO(2) + H2O + (1S,2R)-1-C-(indol-3-yl)glycerol 3-phosphate(2-) in the intracellular. 1-(2-Carboxyphenylamino)-1-deoxy-D-ribulose-5-phosphate carboxy-lyase(cyclizing) (EC 4.1.1.48), encoded by TTC0800 or MetaCyc_GCAT_812_MONOMER.
- CO(2) + 3-(4-hydroxyphenyl)pyruvate + NADPH ⇌ NADP(+) + prephenate in the intracellular. Prephenate:NADP+ oxidoreductase(decarboxylating) (EC 1.3.1.13, 1.3.1.43), encoded by MetaCyc_GCAT_457_MONOMER.
- H(+) + NADPH + 3-Dehydroshikimate ⇌ NADP(+) + shikimate in the intracellular. Shikimate:NADP+ 3-oxidoreductase (EC 1.1.1.25, 1.1.1.282), encoded by TTC0688 or MetaCyc_GCAT_702_MONOMER.
- H(+) + 3-phosphoshikimate + ADP ⇌ ATP + shikimate in the intracellular. ATP:shikimate 3-phosphotransferase (EC 2.7.1.71), encoded by TTC1019 or MetaCyc_GCAT_1031_MONOMER.
- 3-Dehydroshikimate + pyrroloquinoline quinol(3-) ⇌ pyrroloquinoline quinone + shikimate in the intracellular. Shikimate:pyrroloquinoline-quinone 3-oxidoreductase (EC 1.1.5.8, 1.1.99.25), encoded by TTC0688.
- H(+) + NADH(2-) + 3-Dehydroshikimate ⇌ shikimate + NAD(+) in the intracellular. shikimate:NAD+ 3-oxidoreductase (EC 1.1.1.-, 1.1.1.25, 1.1.1.282), encoded by TTC0688.
- H2O + NAD(+) + L-phenylalanine ⇌ H(+) + NADH(2-) + NH4(+) + keto-phenylpyruvate in the intracellular. L-phenylalanine:NAD+ oxidoreductase (deaminating) (EC 1.4.1.20, 1.4.1.9), encoded by TTC0060 or TTC1960 or TT_P0022.
- prephenate + NAD(+) ⇌ NADH(2-) + CO(2) + 3-(4-hydroxyphenyl)pyruvate in the intracellular. Prephenate:NAD+ oxidoreductase(decarboxylating) (EC 1.3.1.12, 1.3.1.43, 1.3.1.52), encoded by MetaCyc_GCAT_457_MONOMER.
- 2-oxoglutarate + L-tyrosine zwitterion ⇌ 3-(4-hydroxyphenyl)pyruvate + L-glutamate in the intracellular. L-tyrosine:2-oxoglutarate aminotransferase (EC 2.6.1.1, 2.6.1.5, 2.6.1.57, 2.6.1.9), encoded by TTC1960 or TTC0060 or TT_P0022 or MetaCyc_GCAT_43_MONOMER.
- H(+) + H2O + dioxygen + L-tyrosine zwitterion ⇌ H(+) + NH4(+) + 3-(4-hydroxyphenyl)pyruvate + hydrogen peroxide in the intracellular. L-Tyrosine:oxygen oxidoreductase (deaminating) (EC 1.4.3.2), encoded by TTC0060 or TTC1960 or TT_P0022.
- pyruvate + L-tyrosine zwitterion ⇌ 3-(4-hydroxyphenyl)pyruvate + L-alanine zwitterion in the intracellular. L-tyrosine:pyruvate aminotransferase (EC 2.6.1.58), encoded by TTC0060 or TTC1960 or TT_P0022.
- pyruvate + L-phenylalanine ⇌ keto-phenylpyruvate + L-alanine zwitterion in the intracellular. L-phenylalanine:pyruvate aminotransferase (EC 2.6.1.58), encoded by TTC0060 or TTC1960 or TT_P0022.
- 2-oxoglutarate + L-phenylalanine ⇌ keto-phenylpyruvate + L-glutamate in the intracellular. L-Phenylalanine:2-oxoglutarate aminotransferase (EC 2.6.1.1, 2.6.1.24, 2.6.1.42, 2.6.1.5, 2.6.1.57, 2.6.1.58, 2.6.1.60, 2.6.1.7, 2.6.1.9), encoded by TTC0060 or TT_P0022 or TTC1960 or MetaCyc_GCAT_1671_MONOMER or MetaCyc_GCAT_2004_MONOMER.
- H(+) + anthranilate + pyruvate + L-glutamate ⇌ chorismate(2-) + L-glutamine zwitterion in the intracellular. Chorismate pyruvate-lyase (amino-accepting) (EC 4.1.3.27), encoded by TTC1492 or TTC1493 or MetaCyc_GCAT_261_MONOMER or MetaCyc_GCAT_1513_MONOMER or MetaCyc_GCAT_1514_MONOMER.
- chorismate(2-) + phosphate ⇌ 5-O-(1-carboxylatovinyl)-3-phosphonatoshikimate in the intracellular. 5-O-(1-Carboxyvinyl)-3-phosphoshikimate phosphate-lyase (chorismate-forming) (EC 4.2.3.5), encoded by TTC0518 or TTC1018 or MetaCyc_GCAT_530_MONOMER or MetaCyc_GCAT_1030_MONOMER.
- 3-phosphoshikimate + phosphoenolpyruvate ⇌ 5-O-(1-carboxylatovinyl)-3-phosphonatoshikimate + phosphate in the intracellular. Phosphoenolpyruvate:3-phosphoshikimate 5-O-(1-carboxyvinyl)-transferase (EC 2.5.1.19), encoded by TTC0088 or MetaCyc_GCAT_88_MONOMER.
- H(+) + anthranilate + H2O + pyruvate ⇌ NH4(+) + chorismate(2-) in the intracellular. chorismate pyruvate-lyase (amino-accepting; anthranilate-forming) (EC 4.1.3.27), encoded by TTC1492 or TTC1493.
- chorismate(2-) ⇌ prephenate in the intracellular. Chorismate pyruvatemutase (EC 5.4.99.5), encoded by TTC0020 or TTC0514 or MetaCyc_GCAT_526_MONOMER.
- H2O + dioxygen + L-phenylalanine ⇌ NH4(+) + keto-phenylpyruvate + hydrogen peroxide in the intracellular. L-Phenylalanine:oxygen oxidoreductase (deaminating) (EC 1.4.3.2), encoded by TTC0060 or TTC1960 or TT_P0022.
- H2O + L-tryptophan zwitterion ⇌ indole + L-serine in the intracellular. L-serine hydro-lyase (adding indole; L-tryptophan-forming) (EC 4.2.1.122, 4.2.1.20), encoded by TTC0730 or TTC0729 or MetaCyc_GCAT_743_MONOMER or MetaCyc_GCAT_744_MONOMER.
- H2O + D-erythrose 4-phosphate(2-) + phosphoenolpyruvate ⇌ 7-phospho-2-dehydro-3-deoxy-D-arabino-heptonate + phosphate in the intracellular. Phosphoenolpyruvate:D-erythrose-4-phosphate C-(1-carboxyvinyl)transferase (phosphate hydrolysing, 2-carboxy-2-oxoethyl-forming) (EC 2.5.1.54, 4.1.2.15), encoded by TTC0020 or TTC0448 or MetaCyc_GCAT_20_MONOMER or MetaCyc_GCAT_458_MONOMER.
- (-)-3-dehydroquinate + phosphate ⇌ 7-phospho-2-dehydro-3-deoxy-D-arabino-heptonate in the intracellular. 2-Dehydro-3-deoxy-D-arabino-heptonate 7-phosphate phosphate-lyase (cyclyzing) (EC 4.2.3.4, 4.6.1.3), encoded by TTC1020 or MetaCyc_GCAT_1032_MONOMER.
- anthranilate + 5-phosphoribosyl diphosphate ⇌ diphosphate(3-) + N-(5-phosphonato-beta-D-ribosyl)anthranilate in the intracellular. N-(5-Phospho-D-ribosyl)anthranilate:pyrophosphate phosphoribosyl-transferase (EC 2.4.2.18), encoded by TTC1491 or MetaCyc_GCAT_1512_MONOMER.
- N-(5-phosphonato-beta-D-ribosyl)anthranilate ⇌ 1-(2-carboxylatophenylamino)-1-deoxy-D-ribulose 5-phosphate(3-) in the intracellular. N-(5-Phospho-beta-D-ribosyl)anthranilate ketol-isomerase (EC 5.3.1.24), encoded by TTC1929 or MetaCyc_GCAT_1973_MONOMER.
- H2O + 3-Dehydroshikimate ⇌ (-)-3-dehydroquinate in the intracellular. 3-Dehydroquinate hydro-lyase (EC 4.2.1.10), encoded by TTC0989 or MetaCyc_GCAT_999_MONOMER.